Butanoate metabolism in Coprococcus eutactus 1 (metagenomic species pangenome msp_0179)
Subsystem of Gut microbiome atlas model msp_0179, a genome-scale metabolic model of Coprococcus eutactus 1 (metagenomic species pangenome msp_0179). It holds 11 reactions.
The model file names no subsystems; reactions are grouped by the subsystem or pathway that their identifiers have in BiGG, VMH, KEGG or MetaCyc, so a group may be only a fragment of its pathway.

1. butyraldehyde:NAD+ oxidoreductase (CoA-acetylating) (rxn00869), EC 1.2.1.10, 1.2.1.57
   NAD + CoA + Butanal => NADH + H+ + Butyryl-CoA  (cytosol)

2. Butanoyl-CoA:orthophosphate butanoyltransferase (rxn00871), EC 2.3.1.19
   Phosphate + H+ + Butyryl-CoA <=> CoA + Butanoylphosphate  (cytosol)

3. ATP:butyrate 1-phosphotransferase (rxn01236), EC 2.7.2.7
   ADP + Butanoylphosphate => ATP + H+ + Butyrate  (cytosol)

4. 4-Hydroxybutanoate:NAD+ oxidoreductase (rxn01201), EC 1.1.1.61
   NADH + H+ + 4-Oxobutanoate => NAD + 4-Hydroxybutanoate  (cytosol)

5. acetyl-CoA: 4-hydroxybutanoate CoA transferase (rxn03641), EC 2.8.3.-
   Acetyl-CoA + 4-Hydroxybutanoate <=> Acetate + 4-Hydroxybutyryl-CoA  (cytosol)

6. 4-hydroxybutyryl-CoA dehydratase (rxn03642), EC 4.2.1.120
   4-Hydroxybutyryl-CoA <=> H2O + 3-Butenoyl-CoA  (cytosol)

7. Vinylacetyl-CoA delta3-delta2-isomerase (rxn02171), EC 5.3.3.3
   3-Butenoyl-CoA <=> Crotonyl-CoA  (cytosol)

8. (R,R)-Butane-2,3-diol:NAD+ oxidoreductase (rxn02112), EC 1.1.1.4
   NAD + BDOH <=> NADH + H+ + ACTN  (cytosol)

9. (S,S)-Butane-2,3-diol:NAD+ oxidoreductase (rxn01686), EC 1.1.1.76
   NADH + H+ + ACTN => NAD + (S,S)-2,3-Butanediol  (cytosol)

10. rxn02527, EC 1.1.1.-
   NADH + H+ + Butanal => NAD + n-Butanol  (cytosol)

11. rxn02528, EC 1.1.1.-
   NADPH + H+ + Butanal <=> NADP + n-Butanol  (cytosol)